Starch and sucrose metabolism in Tropheryma whipplei (strain Twist)
Subsystem of Path2Models BMID000000140328, a genome-scale metabolic model of Tropheryma whipplei (strain Twist). It holds 3 reactions and 2 genes.
The model assigns no subsystems; reactions are grouped by the KEGG pathway of their KEGG reaction, so a group may be only a fragment of its pathway. Arrows are two-way because the pipeline did not curate directions.

1. alpha-D-Glucose 6-phosphate ketol-isomerase, EC 5.3.1.9
   beta-D-fructofuranose 6-phosphate(2-) <=> alpha-D-glucose 6-phosphate(2-)  (intracellular)
   Genes: TWT342

2. ATP:alpha-D-glucose 6-phosphotransferase, EC 2.7.1.1, 2.7.1.2
   H(+) + alpha-D-glucose 6-phosphate(2-) + ADP <=> ATP + alpha-D-glucose  (intracellular)
   Genes: TWT213

3. alpha-D-Glucose 6-phosphate phosphohydrolase, EC 3.1.3.9
   H2O + alpha-D-glucose 6-phosphate(2-) <=> phosphate + alpha-D-glucose  (intracellular)
   Genes: TWT213

Genes: TWT342, TWT213